MegaModel for Pirellula_B from 4 members (ModelSEED/MicrobiomeNotebooks): Phenylalanine metabolism
Organism: an organism or community that the file does not name
7 reactions and 10 genes.
The model file names no subsystems; reactions are grouped by the subsystem or pathway that their identifiers have in BiGG, VMH, KEGG or MetaCyc, so a group may be only a fragment of its pathway.

- 2-Phenylacetamide + H2O + H+ <=> PACT + NH3 in the cytosol. 2-phenylacetamide amidohydrolase (EC 3.5.1.4), encoded by stroublescreek_2019_sw_WHONDRS-S19S_0089_B_bin.110.RAST.CDS.231.
- NAD + CoA + Acetaldehyde <=> NADH + Acetyl-CoA + H+ in the cytosol. acetaldehyde:NAD+ oxidoreductase (CoA-acetylating) (EC 1.2.1.10), encoded by stroublescreek_2019_sw_WHONDRS-S19S_0089_B_bin.110.RAST.CDS.1044 or stroublescreek_2019_sw_WHONDRS-S19S_0089_B_bin.110.RAST.CDS.1140 or stroublescreek_2019_sw_WHONDRS-S19S_0089_B_bin.110.RAST.CDS.2767.
- Tetrahydrobiopterin + O2 + L-Phenylalanine => Dihydrobiopterin + H2O + L-Tyrosine in the cytosol. L-Phenylalanine,tetrahydrobiopterin:oxygen oxidoreductase (4-hydroxylating) (EC 1.14.16.1), encoded by stroublescreek_2019_sw_WHONDRS-S19S_0089_B_bin.110.RAST.CDS.2445.
- 2-Oxoglutarate + L-Phenylalanine <=> L-Glutamate + Phenylpyruvate in the cytosol. L-Phenylalanine:2-oxoglutarate aminotransferase (EC 2.6.1.1, 2.6.1.5, 2.6.1.57), encoded by stroublescreek_2019_sw_WHONDRS-S19S_0089_B_bin.110.RAST.CDS.1876 or stroublescreek_2019_sw_WHONDRS-S19S_0089_B_bin.110.RAST.CDS.3513 or stroublescreek_2019_sw_WHONDRS-S19S_0089_B_bin.110.RAST.CDS.1730.
- Phenylpyruvate + O2 => 2-Hydroxyphenylacetate + CO2 in the cytosol. Phenylpyruvate:oxygen oxidoreductase (hydroxylating,decarboxylating) (EC 1.13.11.27), encoded by stroublescreek_2019_sw_WHONDRS-S19S_0089_B_bin.110.RAST.CDS.1124.
- 2 H2O + NAD + 4-Coumarate => 4-Hydroxybenzoate + NADH + Acetate + 2 H+ in the cytosol. rxn00970, no gene assigned.
- (3S)-3-Hydroxyadipyl-CoA + NAD + 4 H+ <=> 3-Oxoadipyl-CoA + NADH in the cytosol. (S)-3-hydroxyacyl-CoA:NAD+ oxidoreductase (EC 1.1.1.157, 1.1.1.35), encoded by umpqua_2019_sw_WHONDRS-S19S_0079_A_bin.105.RAST.CDS.482.